One subsystem of AGORA2 Enterococcus faecalis SF28073, a genome-scale metabolic model of Enterococcus faecalis SF28073, version 2.01: 5 reactions and 6 genes.

- L-dopa + H+ → CO2 + Dopamine in the cytosol. 3-Hydroxy-L-Tyrosine Carboxy-Lyase (EC 4.1.1.28), encoded by 1158624.3.438.peg.
- NAD+ + Prephenate → 3-(4-hydroxyphenyl)pyruvate + CO2 + NADH in the cytosol. prephenate dehydrogenase (EC 1.3.1.12), encoded by 1158624.3.1277_15.peg.
- 2-Oxoglutarate + L-tyrosine ⇌ 3-(4-hydroxyphenyl)pyruvate + L-glutamate in the cytosol. Tyrosine Transaminase (EC 2.6.1.1, 2.6.1.5, 2.6.1.57, 2.6.1.9), encoded by 1158624.3.1916_21.peg or 1158624.3.2427_16_21.peg or 1158624.3.2427_16_21.peg or 1158624.3.685_21.peg.
- NADP+ + Prephenate → 3-(4-hydroxyphenyl)pyruvate + CO2 + NADPH in the cytosol. PrephenateNADP+ oxidoreductase(decarboxylating) (EC 1.3.1.13), encoded by UCM_RS06770.
- H+ + L-tyrosine → CO2 + Tyramine in the cytosol. L-Tyrosine Carboxy-Lyase (EC 4.1.1.25, 4.1.1.28), encoded by 1158624.3.438.peg.

Subsystem: Tyrosine metabolism